Transport, Outer Membrane Porin in Escherichia coli str. K-12 substr. MG1655 (part 8 of 16)
Subsystem of iML1515_TRBA (SchubertP/DeleteriousGenes), a genome-scale metabolic model of Escherichia coli str. K-12 substr. MG1655. It holds 2073 reactions and 6 genes.
The model file names no subsystems; reactions are grouped by the subsystem or pathway that their identifiers have in BiGG, VMH, KEGG or MetaCyc, so a group may be only a fragment of its pathway.

reaction | equation | compartment | EC | gene rule | PMID
UDPGLCURtex_iso2_REV: UDP-D-glucuronate transport via diffusion (extracellular to periplasm) (rev) (iso2) | UDP-D-glucuronate [periplasm] → UDP-D-glucuronate [extracellular space] + flux reverse coupling for R_UDPGLCURtex [cytosol] + rev efficiency UDPGLCURtex_iso2_enzyme [cytosol] | several | - | ompF [b0929] | -
UDPGLCURtex_iso3: UDP-D-glucuronate transport via diffusion (extracellular to periplasm) (iso3) | UDP-D-glucuronate [extracellular space] → UDP-D-glucuronate [periplasm] + flux forward coupling for R_UDPGLCURtex [cytosol] + fwd efficiency UDPGLCURtex_iso3_enzyme [cytosol] | several | - | ompN [b1377] | -
UDPGLCURtex_iso3_REV: UDP-D-glucuronate transport via diffusion (extracellular to periplasm) (rev) (iso3) | UDP-D-glucuronate [periplasm] → UDP-D-glucuronate [extracellular space] + flux reverse coupling for R_UDPGLCURtex [cytosol] + rev efficiency UDPGLCURtex_iso3_enzyme [cytosol] | several | - | ompN [b1377] | -
UDPGLCURtex_iso4: UDP-D-glucuronate transport via diffusion (extracellular to periplasm) (iso4) | UDP-D-glucuronate [extracellular space] → UDP-D-glucuronate [periplasm] + flux forward coupling for R_UDPGLCURtex [cytosol] + fwd efficiency UDPGLCURtex_iso4_enzyme [cytosol] | several | - | ompC [b2215] | -
UDPGLCURtex_iso4_REV: UDP-D-glucuronate transport via diffusion (extracellular to periplasm) (rev) (iso4) | UDP-D-glucuronate [periplasm] → UDP-D-glucuronate [extracellular space] + flux reverse coupling for R_UDPGLCURtex [cytosol] + rev efficiency UDPGLCURtex_iso4_enzyme [cytosol] | several | - | ompC [b2215] | -
ISETACtex_iso1: Isethionate transport via diffusion (extracellular to periplasm) (iso1) | Isethionic acid [extracellular space] → Isethionic acid [periplasm] + flux forward coupling for R_ISETACtex [cytosol] + fwd efficiency ISETACtex_iso1_enzyme [cytosol] | several | - | phoE [b0241] | -
ISETACtex_iso1_REV: Isethionate transport via diffusion (extracellular to periplasm) (rev) (iso1) | Isethionic acid [periplasm] → Isethionic acid [extracellular space] + flux reverse coupling for R_ISETACtex [cytosol] + rev efficiency ISETACtex_iso1_enzyme [cytosol] | several | - | phoE [b0241] | -
ISETACtex_iso2: Isethionate transport via diffusion (extracellular to periplasm) (iso2) | Isethionic acid [extracellular space] → Isethionic acid [periplasm] + flux forward coupling for R_ISETACtex [cytosol] + fwd efficiency ISETACtex_iso2_enzyme [cytosol] | several | - | ompF [b0929] | -
ISETACtex_iso2_REV: Isethionate transport via diffusion (extracellular to periplasm) (rev) (iso2) | Isethionic acid [periplasm] → Isethionic acid [extracellular space] + flux reverse coupling for R_ISETACtex [cytosol] + rev efficiency ISETACtex_iso2_enzyme [cytosol] | several | - | ompF [b0929] | -
ISETACtex_iso3: Isethionate transport via diffusion (extracellular to periplasm) (iso3) | Isethionic acid [extracellular space] → Isethionic acid [periplasm] + flux forward coupling for R_ISETACtex [cytosol] + fwd efficiency ISETACtex_iso3_enzyme [cytosol] | several | - | ompN [b1377] | -
ISETACtex_iso3_REV: Isethionate transport via diffusion (extracellular to periplasm) (rev) (iso3) | Isethionic acid [periplasm] → Isethionic acid [extracellular space] + flux reverse coupling for R_ISETACtex [cytosol] + rev efficiency ISETACtex_iso3_enzyme [cytosol] | several | - | ompN [b1377] | -
ISETACtex_iso4: Isethionate transport via diffusion (extracellular to periplasm) (iso4) | Isethionic acid [extracellular space] → Isethionic acid [periplasm] + flux forward coupling for R_ISETACtex [cytosol] + fwd efficiency ISETACtex_iso4_enzyme [cytosol] | several | - | ompC [b2215] | -
ISETACtex_iso4_REV: Isethionate transport via diffusion (extracellular to periplasm) (rev) (iso4) | Isethionic acid [periplasm] → Isethionic acid [extracellular space] + flux reverse coupling for R_ISETACtex [cytosol] + rev efficiency ISETACtex_iso4_enzyme [cytosol] | several | - | ompC [b2215] | -
UDPGtex_iso1: UDPglucose transport via diffusion (extracellular to periplasm) (iso1) | UDPglucose [extracellular space] → UDPglucose [periplasm] + flux forward coupling for R_UDPGtex [cytosol] + fwd efficiency UDPGtex_iso1_enzyme [cytosol] | several | - | phoE [b0241] | -
UDPGtex_iso1_REV: UDPglucose transport via diffusion (extracellular to periplasm) (rev) (iso1) | UDPglucose [periplasm] → UDPglucose [extracellular space] + flux reverse coupling for R_UDPGtex [cytosol] + rev efficiency UDPGtex_iso1_enzyme [cytosol] | several | - | phoE [b0241] | -
UDPGtex_iso2: UDPglucose transport via diffusion (extracellular to periplasm) (iso2) | UDPglucose [extracellular space] → UDPglucose [periplasm] + flux forward coupling for R_UDPGtex [cytosol] + fwd efficiency UDPGtex_iso2_enzyme [cytosol] | several | - | ompF [b0929] | -
UDPGtex_iso2_REV: UDPglucose transport via diffusion (extracellular to periplasm) (rev) (iso2) | UDPglucose [periplasm] → UDPglucose [extracellular space] + flux reverse coupling for R_UDPGtex [cytosol] + rev efficiency UDPGtex_iso2_enzyme [cytosol] | several | - | ompF [b0929] | -
UDPGtex_iso3: UDPglucose transport via diffusion (extracellular to periplasm) (iso3) | UDPglucose [extracellular space] → UDPglucose [periplasm] + flux forward coupling for R_UDPGtex [cytosol] + fwd efficiency UDPGtex_iso3_enzyme [cytosol] | several | - | ompN [b1377] | -
UDPGtex_iso3_REV: UDPglucose transport via diffusion (extracellular to periplasm) (rev) (iso3) | UDPglucose [periplasm] → UDPglucose [extracellular space] + flux reverse coupling for R_UDPGtex [cytosol] + rev efficiency UDPGtex_iso3_enzyme [cytosol] | several | - | ompN [b1377] | -
UDPGtex_iso4: UDPglucose transport via diffusion (extracellular to periplasm) (iso4) | UDPglucose [extracellular space] → UDPglucose [periplasm] + flux forward coupling for R_UDPGtex [cytosol] + fwd efficiency UDPGtex_iso4_enzyme [cytosol] | several | - | ompC [b2215] | -
UDPGtex_iso4_REV: UDPglucose transport via diffusion (extracellular to periplasm) (rev) (iso4) | UDPglucose [periplasm] → UDPglucose [extracellular space] + flux reverse coupling for R_UDPGtex [cytosol] + rev efficiency UDPGtex_iso4_enzyme [cytosol] | several | - | ompC [b2215] | -
UDPGALtex_iso1: UDPgalactose transport via diffusion (extracellular to periplasm) (iso1) | UDPgalactose [extracellular space] → UDPgalactose [periplasm] + flux forward coupling for R_UDPGALtex [cytosol] + fwd efficiency UDPGALtex_iso1_enzyme [cytosol] | several | - | phoE [b0241] | -
UDPGALtex_iso1_REV: UDPgalactose transport via diffusion (extracellular to periplasm) (rev) (iso1) | UDPgalactose [periplasm] → UDPgalactose [extracellular space] + flux reverse coupling for R_UDPGALtex [cytosol] + rev efficiency UDPGALtex_iso1_enzyme [cytosol] | several | - | phoE [b0241] | -
UDPGALtex_iso2: UDPgalactose transport via diffusion (extracellular to periplasm) (iso2) | UDPgalactose [extracellular space] → UDPgalactose [periplasm] + flux forward coupling for R_UDPGALtex [cytosol] + fwd efficiency UDPGALtex_iso2_enzyme [cytosol] | several | - | ompF [b0929] | -
UDPGALtex_iso2_REV: UDPgalactose transport via diffusion (extracellular to periplasm) (rev) (iso2) | UDPgalactose [periplasm] → UDPgalactose [extracellular space] + flux reverse coupling for R_UDPGALtex [cytosol] + rev efficiency UDPGALtex_iso2_enzyme [cytosol] | several | - | ompF [b0929] | -
UDPGALtex_iso3: UDPgalactose transport via diffusion (extracellular to periplasm) (iso3) | UDPgalactose [extracellular space] → UDPgalactose [periplasm] + flux forward coupling for R_UDPGALtex [cytosol] + fwd efficiency UDPGALtex_iso3_enzyme [cytosol] | several | - | ompN [b1377] | -
UDPGALtex_iso3_REV: UDPgalactose transport via diffusion (extracellular to periplasm) (rev) (iso3) | UDPgalactose [periplasm] → UDPgalactose [extracellular space] + flux reverse coupling for R_UDPGALtex [cytosol] + rev efficiency UDPGALtex_iso3_enzyme [cytosol] | several | - | ompN [b1377] | -
UDPGALtex_iso4: UDPgalactose transport via diffusion (extracellular to periplasm) (iso4) | UDPgalactose [extracellular space] → UDPgalactose [periplasm] + flux forward coupling for R_UDPGALtex [cytosol] + fwd efficiency UDPGALtex_iso4_enzyme [cytosol] | several | - | ompC [b2215] | -
UDPGALtex_iso4_REV: UDPgalactose transport via diffusion (extracellular to periplasm) (rev) (iso4) | UDPgalactose [periplasm] → UDPgalactose [extracellular space] + flux reverse coupling for R_UDPGALtex [cytosol] + rev efficiency UDPGALtex_iso4_enzyme [cytosol] | several | - | ompC [b2215] | -
ACGAM1Ptex_iso1: N-acetyl-D-glucosamine 1-phosphate transport via diffusion (extracellular to periplasm) (iso1) | N-Acetyl-D-glucosamine 1-phosphate [extracellular space] → N-Acetyl-D-glucosamine 1-phosphate [periplasm] + flux forward coupling for R_ACGAM1Ptex [cytosol] + fwd efficiency ACGAM1Ptex_iso1_enzyme [cytosol] | several | - | phoE [b0241] | -
ACGAM1Ptex_iso1_REV: N-acetyl-D-glucosamine 1-phosphate transport via diffusion (extracellular to periplasm) (rev) (iso1) | N-Acetyl-D-glucosamine 1-phosphate [periplasm] → N-Acetyl-D-glucosamine 1-phosphate [extracellular space] + flux reverse coupling for R_ACGAM1Ptex [cytosol] + rev efficiency ACGAM1Ptex_iso1_enzyme [cytosol] | several | - | phoE [b0241] | -
ACGAM1Ptex_iso2: N-acetyl-D-glucosamine 1-phosphate transport via diffusion (extracellular to periplasm) (iso2) | N-Acetyl-D-glucosamine 1-phosphate [extracellular space] → N-Acetyl-D-glucosamine 1-phosphate [periplasm] + flux forward coupling for R_ACGAM1Ptex [cytosol] + fwd efficiency ACGAM1Ptex_iso2_enzyme [cytosol] | several | - | ompF [b0929] | -
ACGAM1Ptex_iso2_REV: N-acetyl-D-glucosamine 1-phosphate transport via diffusion (extracellular to periplasm) (rev) (iso2) | N-Acetyl-D-glucosamine 1-phosphate [periplasm] → N-Acetyl-D-glucosamine 1-phosphate [extracellular space] + flux reverse coupling for R_ACGAM1Ptex [cytosol] + rev efficiency ACGAM1Ptex_iso2_enzyme [cytosol] | several | - | ompF [b0929] | -
ACGAM1Ptex_iso3: N-acetyl-D-glucosamine 1-phosphate transport via diffusion (extracellular to periplasm) (iso3) | N-Acetyl-D-glucosamine 1-phosphate [extracellular space] → N-Acetyl-D-glucosamine 1-phosphate [periplasm] + flux forward coupling for R_ACGAM1Ptex [cytosol] + fwd efficiency ACGAM1Ptex_iso3_enzyme [cytosol] | several | - | ompN [b1377] | -
ACGAM1Ptex_iso3_REV: N-acetyl-D-glucosamine 1-phosphate transport via diffusion (extracellular to periplasm) (rev) (iso3) | N-Acetyl-D-glucosamine 1-phosphate [periplasm] → N-Acetyl-D-glucosamine 1-phosphate [extracellular space] + flux reverse coupling for R_ACGAM1Ptex [cytosol] + rev efficiency ACGAM1Ptex_iso3_enzyme [cytosol] | several | - | ompN [b1377] | -
ACGAM1Ptex_iso4: N-acetyl-D-glucosamine 1-phosphate transport via diffusion (extracellular to periplasm) (iso4) | N-Acetyl-D-glucosamine 1-phosphate [extracellular space] → N-Acetyl-D-glucosamine 1-phosphate [periplasm] + flux forward coupling for R_ACGAM1Ptex [cytosol] + fwd efficiency ACGAM1Ptex_iso4_enzyme [cytosol] | several | - | ompC [b2215] | -
ACGAM1Ptex_iso4_REV: N-acetyl-D-glucosamine 1-phosphate transport via diffusion (extracellular to periplasm) (rev) (iso4) | N-Acetyl-D-glucosamine 1-phosphate [periplasm] → N-Acetyl-D-glucosamine 1-phosphate [extracellular space] + flux reverse coupling for R_ACGAM1Ptex [cytosol] + rev efficiency ACGAM1Ptex_iso4_enzyme [cytosol] | several | - | ompC [b2215] | -
UACGAMtex_iso1: UDP-N-acetyl-D-glucosamine transport via diffusion (extracellular to periplasm) (iso1) | UDP-N-acetyl-D-glucosamine [extracellular space] → UDP-N-acetyl-D-glucosamine [periplasm] + flux forward coupling for R_UACGAMtex [cytosol] + fwd efficiency UACGAMtex_iso1_enzyme [cytosol] | several | - | phoE [b0241] | -
UACGAMtex_iso1_REV: UDP-N-acetyl-D-glucosamine transport via diffusion (extracellular to periplasm) (rev) (iso1) | UDP-N-acetyl-D-glucosamine [periplasm] → UDP-N-acetyl-D-glucosamine [extracellular space] + flux reverse coupling for R_UACGAMtex [cytosol] + rev efficiency UACGAMtex_iso1_enzyme [cytosol] | several | - | phoE [b0241] | -
UACGAMtex_iso2: UDP-N-acetyl-D-glucosamine transport via diffusion (extracellular to periplasm) (iso2) | UDP-N-acetyl-D-glucosamine [extracellular space] → UDP-N-acetyl-D-glucosamine [periplasm] + flux forward coupling for R_UACGAMtex [cytosol] + fwd efficiency UACGAMtex_iso2_enzyme [cytosol] | several | - | ompF [b0929] | -
UACGAMtex_iso2_REV: UDP-N-acetyl-D-glucosamine transport via diffusion (extracellular to periplasm) (rev) (iso2) | UDP-N-acetyl-D-glucosamine [periplasm] → UDP-N-acetyl-D-glucosamine [extracellular space] + flux reverse coupling for R_UACGAMtex [cytosol] + rev efficiency UACGAMtex_iso2_enzyme [cytosol] | several | - | ompF [b0929] | -
UACGAMtex_iso3: UDP-N-acetyl-D-glucosamine transport via diffusion (extracellular to periplasm) (iso3) | UDP-N-acetyl-D-glucosamine [extracellular space] → UDP-N-acetyl-D-glucosamine [periplasm] + flux forward coupling for R_UACGAMtex [cytosol] + fwd efficiency UACGAMtex_iso3_enzyme [cytosol] | several | - | ompN [b1377] | -
UACGAMtex_iso3_REV: UDP-N-acetyl-D-glucosamine transport via diffusion (extracellular to periplasm) (rev) (iso3) | UDP-N-acetyl-D-glucosamine [periplasm] → UDP-N-acetyl-D-glucosamine [extracellular space] + flux reverse coupling for R_UACGAMtex [cytosol] + rev efficiency UACGAMtex_iso3_enzyme [cytosol] | several | - | ompN [b1377] | -
UACGAMtex_iso4: UDP-N-acetyl-D-glucosamine transport via diffusion (extracellular to periplasm) (iso4) | UDP-N-acetyl-D-glucosamine [extracellular space] → UDP-N-acetyl-D-glucosamine [periplasm] + flux forward coupling for R_UACGAMtex [cytosol] + fwd efficiency UACGAMtex_iso4_enzyme [cytosol] | several | - | ompC [b2215] | -
UACGAMtex_iso4_REV: UDP-N-acetyl-D-glucosamine transport via diffusion (extracellular to periplasm) (rev) (iso4) | UDP-N-acetyl-D-glucosamine [periplasm] → UDP-N-acetyl-D-glucosamine [extracellular space] + flux reverse coupling for R_UACGAMtex [cytosol] + rev efficiency UACGAMtex_iso4_enzyme [cytosol] | several | - | ompC [b2215] | -
UDPACGALtex_iso1: UDP-N-acetyl-D-galactosamine transport via diffusion (extracellular to periplasm) (iso1) | UDP-N-acetyl-D-galactosamine [extracellular space] → UDP-N-acetyl-D-galactosamine [periplasm] + flux forward coupling for R_UDPACGALtex [cytosol] + fwd efficiency UDPACGALtex_iso1_enzyme [cytosol] | several | - | phoE [b0241] | -
UDPACGALtex_iso1_REV: UDP-N-acetyl-D-galactosamine transport via diffusion (extracellular to periplasm) (rev) (iso1) | UDP-N-acetyl-D-galactosamine [periplasm] → UDP-N-acetyl-D-galactosamine [extracellular space] + flux reverse coupling for R_UDPACGALtex [cytosol] + rev efficiency UDPACGALtex_iso1_enzyme [cytosol] | several | - | phoE [b0241] | -
UDPACGALtex_iso2: UDP-N-acetyl-D-galactosamine transport via diffusion (extracellular to periplasm) (iso2) | UDP-N-acetyl-D-galactosamine [extracellular space] → UDP-N-acetyl-D-galactosamine [periplasm] + flux forward coupling for R_UDPACGALtex [cytosol] + fwd efficiency UDPACGALtex_iso2_enzyme [cytosol] | several | - | ompF [b0929] | -
UDPACGALtex_iso2_REV: UDP-N-acetyl-D-galactosamine transport via diffusion (extracellular to periplasm) (rev) (iso2) | UDP-N-acetyl-D-galactosamine [periplasm] → UDP-N-acetyl-D-galactosamine [extracellular space] + flux reverse coupling for R_UDPACGALtex [cytosol] + rev efficiency UDPACGALtex_iso2_enzyme [cytosol] | several | - | ompF [b0929] | -
UDPACGALtex_iso3: UDP-N-acetyl-D-galactosamine transport via diffusion (extracellular to periplasm) (iso3) | UDP-N-acetyl-D-galactosamine [extracellular space] → UDP-N-acetyl-D-galactosamine [periplasm] + flux forward coupling for R_UDPACGALtex [cytosol] + fwd efficiency UDPACGALtex_iso3_enzyme [cytosol] | several | - | ompN [b1377] | -
UDPACGALtex_iso3_REV: UDP-N-acetyl-D-galactosamine transport via diffusion (extracellular to periplasm) (rev) (iso3) | UDP-N-acetyl-D-galactosamine [periplasm] → UDP-N-acetyl-D-galactosamine [extracellular space] + flux reverse coupling for R_UDPACGALtex [cytosol] + rev efficiency UDPACGALtex_iso3_enzyme [cytosol] | several | - | ompN [b1377] | -
UDPACGALtex_iso4: UDP-N-acetyl-D-galactosamine transport via diffusion (extracellular to periplasm) (iso4) | UDP-N-acetyl-D-galactosamine [extracellular space] → UDP-N-acetyl-D-galactosamine [periplasm] + flux forward coupling for R_UDPACGALtex [cytosol] + fwd efficiency UDPACGALtex_iso4_enzyme [cytosol] | several | - | ompC [b2215] | -
UDPACGALtex_iso4_REV: UDP-N-acetyl-D-galactosamine transport via diffusion (extracellular to periplasm) (rev) (iso4) | UDP-N-acetyl-D-galactosamine [periplasm] → UDP-N-acetyl-D-galactosamine [extracellular space] + flux reverse coupling for R_UDPACGALtex [cytosol] + rev efficiency UDPACGALtex_iso4_enzyme [cytosol] | several | - | ompC [b2215] | -
SO3tex_iso1: Sulfite transport via diffusion (extracellular to periplasm) (iso1) | Sulfite [extracellular space] → Sulfite [periplasm] + flux forward coupling for R_SO3tex [cytosol] + fwd efficiency SO3tex_iso1_enzyme [cytosol] | several | - | phoE [b0241] | -
SO3tex_iso1_REV: Sulfite transport via diffusion (extracellular to periplasm) (rev) (iso1) | Sulfite [periplasm] → Sulfite [extracellular space] + flux reverse coupling for R_SO3tex [cytosol] + rev efficiency SO3tex_iso1_enzyme [cytosol] | several | - | phoE [b0241] | -
SO3tex_iso2: Sulfite transport via diffusion (extracellular to periplasm) (iso2) | Sulfite [extracellular space] → Sulfite [periplasm] + flux forward coupling for R_SO3tex [cytosol] + fwd efficiency SO3tex_iso2_enzyme [cytosol] | several | - | ompF [b0929] | -
SO3tex_iso2_REV: Sulfite transport via diffusion (extracellular to periplasm) (rev) (iso2) | Sulfite [periplasm] → Sulfite [extracellular space] + flux reverse coupling for R_SO3tex [cytosol] + rev efficiency SO3tex_iso2_enzyme [cytosol] | several | - | ompF [b0929] | -
SO3tex_iso3: Sulfite transport via diffusion (extracellular to periplasm) (iso3) | Sulfite [extracellular space] → Sulfite [periplasm] + flux forward coupling for R_SO3tex [cytosol] + fwd efficiency SO3tex_iso3_enzyme [cytosol] | several | - | ompN [b1377] | -
SO3tex_iso3_REV: Sulfite transport via diffusion (extracellular to periplasm) (rev) (iso3) | Sulfite [periplasm] → Sulfite [extracellular space] + flux reverse coupling for R_SO3tex [cytosol] + rev efficiency SO3tex_iso3_enzyme [cytosol] | several | - | ompN [b1377] | -
SO3tex_iso4: Sulfite transport via diffusion (extracellular to periplasm) (iso4) | Sulfite [extracellular space] → Sulfite [periplasm] + flux forward coupling for R_SO3tex [cytosol] + fwd efficiency SO3tex_iso4_enzyme [cytosol] | several | - | ompC [b2215] | -
SO3tex_iso4_REV: Sulfite transport via diffusion (extracellular to periplasm) (rev) (iso4) | Sulfite [periplasm] → Sulfite [extracellular space] + flux reverse coupling for R_SO3tex [cytosol] + rev efficiency SO3tex_iso4_enzyme [cytosol] | several | - | ompC [b2215] | -
TCYNTtex_iso1: Thiocyanate transport via diffusion (extracellular to periplasm) (iso1) | Thiocyanate [extracellular space] → Thiocyanate [periplasm] + flux forward coupling for R_TCYNTtex [cytosol] + fwd efficiency TCYNTtex_iso1_enzyme [cytosol] | several | - | phoE [b0241] | -
TCYNTtex_iso1_REV: Thiocyanate transport via diffusion (extracellular to periplasm) (rev) (iso1) | Thiocyanate [periplasm] → Thiocyanate [extracellular space] + flux reverse coupling for R_TCYNTtex [cytosol] + rev efficiency TCYNTtex_iso1_enzyme [cytosol] | several | - | phoE [b0241] | -
TCYNTtex_iso2: Thiocyanate transport via diffusion (extracellular to periplasm) (iso2) | Thiocyanate [extracellular space] → Thiocyanate [periplasm] + flux forward coupling for R_TCYNTtex [cytosol] + fwd efficiency TCYNTtex_iso2_enzyme [cytosol] | several | - | ompF [b0929] | -
TCYNTtex_iso2_REV: Thiocyanate transport via diffusion (extracellular to periplasm) (rev) (iso2) | Thiocyanate [periplasm] → Thiocyanate [extracellular space] + flux reverse coupling for R_TCYNTtex [cytosol] + rev efficiency TCYNTtex_iso2_enzyme [cytosol] | several | - | ompF [b0929] | -
TCYNTtex_iso3: Thiocyanate transport via diffusion (extracellular to periplasm) (iso3) | Thiocyanate [extracellular space] → Thiocyanate [periplasm] + flux forward coupling for R_TCYNTtex [cytosol] + fwd efficiency TCYNTtex_iso3_enzyme [cytosol] | several | - | ompN [b1377] | -
TCYNTtex_iso3_REV: Thiocyanate transport via diffusion (extracellular to periplasm) (rev) (iso3) | Thiocyanate [periplasm] → Thiocyanate [extracellular space] + flux reverse coupling for R_TCYNTtex [cytosol] + rev efficiency TCYNTtex_iso3_enzyme [cytosol] | several | - | ompN [b1377] | -
TCYNTtex_iso4: Thiocyanate transport via diffusion (extracellular to periplasm) (iso4) | Thiocyanate [extracellular space] → Thiocyanate [periplasm] + flux forward coupling for R_TCYNTtex [cytosol] + fwd efficiency TCYNTtex_iso4_enzyme [cytosol] | several | - | ompC [b2215] | -
TCYNTtex_iso4_REV: Thiocyanate transport via diffusion (extracellular to periplasm) (rev) (iso4) | Thiocyanate [periplasm] → Thiocyanate [extracellular space] + flux reverse coupling for R_TCYNTtex [cytosol] + rev efficiency TCYNTtex_iso4_enzyme [cytosol] | several | - | ompC [b2215] | -
3UMPtex_iso1: 3UMP transport via diffusion (extracellular to periplasm) (iso1) | 3 UMP [extracellular space] → 3 UMP [periplasm] + flux forward coupling for R_3UMPtex [cytosol] + fwd efficiency 3UMPtex_iso1_enzyme [cytosol] | several | - | phoE [b0241] | -
3UMPtex_iso1_REV: 3UMP transport via diffusion (extracellular to periplasm) (rev) (iso1) | 3 UMP [periplasm] → 3 UMP [extracellular space] + flux reverse coupling for R_3UMPtex [cytosol] + rev efficiency 3UMPtex_iso1_enzyme [cytosol] | several | - | phoE [b0241] | -
3UMPtex_iso2: 3UMP transport via diffusion (extracellular to periplasm) (iso2) | 3 UMP [extracellular space] → 3 UMP [periplasm] + flux forward coupling for R_3UMPtex [cytosol] + fwd efficiency 3UMPtex_iso2_enzyme [cytosol] | several | - | ompF [b0929] | -
3UMPtex_iso2_REV: 3UMP transport via diffusion (extracellular to periplasm) (rev) (iso2) | 3 UMP [periplasm] → 3 UMP [extracellular space] + flux reverse coupling for R_3UMPtex [cytosol] + rev efficiency 3UMPtex_iso2_enzyme [cytosol] | several | - | ompF [b0929] | -
3UMPtex_iso3: 3UMP transport via diffusion (extracellular to periplasm) (iso3) | 3 UMP [extracellular space] → 3 UMP [periplasm] + flux forward coupling for R_3UMPtex [cytosol] + fwd efficiency 3UMPtex_iso3_enzyme [cytosol] | several | - | ompN [b1377] | -
3UMPtex_iso3_REV: 3UMP transport via diffusion (extracellular to periplasm) (rev) (iso3) | 3 UMP [periplasm] → 3 UMP [extracellular space] + flux reverse coupling for R_3UMPtex [cytosol] + rev efficiency 3UMPtex_iso3_enzyme [cytosol] | several | - | ompN [b1377] | -
3UMPtex_iso4: 3UMP transport via diffusion (extracellular to periplasm) (iso4) | 3 UMP [extracellular space] → 3 UMP [periplasm] + flux forward coupling for R_3UMPtex [cytosol] + fwd efficiency 3UMPtex_iso4_enzyme [cytosol] | several | - | ompC [b2215] | -
3UMPtex_iso4_REV: 3UMP transport via diffusion (extracellular to periplasm) (rev) (iso4) | 3 UMP [periplasm] → 3 UMP [extracellular space] + flux reverse coupling for R_3UMPtex [cytosol] + rev efficiency 3UMPtex_iso4_enzyme [cytosol] | several | - | ompC [b2215] | -
MSO3tex_iso1: Methanesulfonate transport via diffusion (extracellular to periplasm) (iso1) | Methanesulfonate [extracellular space] → Methanesulfonate [periplasm] + flux forward coupling for R_MSO3tex [cytosol] + fwd efficiency MSO3tex_iso1_enzyme [cytosol] | several | - | phoE [b0241] | -
MSO3tex_iso1_REV: Methanesulfonate transport via diffusion (extracellular to periplasm) (rev) (iso1) | Methanesulfonate [periplasm] → Methanesulfonate [extracellular space] + flux reverse coupling for R_MSO3tex [cytosol] + rev efficiency MSO3tex_iso1_enzyme [cytosol] | several | - | phoE [b0241] | -
MSO3tex_iso2: Methanesulfonate transport via diffusion (extracellular to periplasm) (iso2) | Methanesulfonate [extracellular space] → Methanesulfonate [periplasm] + flux forward coupling for R_MSO3tex [cytosol] + fwd efficiency MSO3tex_iso2_enzyme [cytosol] | several | - | ompF [b0929] | -
MSO3tex_iso2_REV: Methanesulfonate transport via diffusion (extracellular to periplasm) (rev) (iso2) | Methanesulfonate [periplasm] → Methanesulfonate [extracellular space] + flux reverse coupling for R_MSO3tex [cytosol] + rev efficiency MSO3tex_iso2_enzyme [cytosol] | several | - | ompF [b0929] | -
MSO3tex_iso3: Methanesulfonate transport via diffusion (extracellular to periplasm) (iso3) | Methanesulfonate [extracellular space] → Methanesulfonate [periplasm] + flux forward coupling for R_MSO3tex [cytosol] + fwd efficiency MSO3tex_iso3_enzyme [cytosol] | several | - | ompN [b1377] | -
MSO3tex_iso3_REV: Methanesulfonate transport via diffusion (extracellular to periplasm) (rev) (iso3) | Methanesulfonate [periplasm] → Methanesulfonate [extracellular space] + flux reverse coupling for R_MSO3tex [cytosol] + rev efficiency MSO3tex_iso3_enzyme [cytosol] | several | - | ompN [b1377] | -
MSO3tex_iso4: Methanesulfonate transport via diffusion (extracellular to periplasm) (iso4) | Methanesulfonate [extracellular space] → Methanesulfonate [periplasm] + flux forward coupling for R_MSO3tex [cytosol] + fwd efficiency MSO3tex_iso4_enzyme [cytosol] | several | - | ompC [b2215] | -
MSO3tex_iso4_REV: Methanesulfonate transport via diffusion (extracellular to periplasm) (rev) (iso4) | Methanesulfonate [periplasm] → Methanesulfonate [extracellular space] + flux reverse coupling for R_MSO3tex [cytosol] + rev efficiency MSO3tex_iso4_enzyme [cytosol] | several | - | ompC [b2215] | -
3GMPtex_iso1: 3GMP transport via diffusion (extracellular to periplasm) (iso1) | Guanosine 3 phosphate [extracellular space] → Guanosine 3 phosphate [periplasm] + flux forward coupling for R_3GMPtex [cytosol] + fwd efficiency 3GMPtex_iso1_enzyme [cytosol] | several | - | phoE [b0241] | -
3GMPtex_iso1_REV: 3GMP transport via diffusion (extracellular to periplasm) (rev) (iso1) | Guanosine 3 phosphate [periplasm] → Guanosine 3 phosphate [extracellular space] + flux reverse coupling for R_3GMPtex [cytosol] + rev efficiency 3GMPtex_iso1_enzyme [cytosol] | several | - | phoE [b0241] | -
3GMPtex_iso2: 3GMP transport via diffusion (extracellular to periplasm) (iso2) | Guanosine 3 phosphate [extracellular space] → Guanosine 3 phosphate [periplasm] + flux forward coupling for R_3GMPtex [cytosol] + fwd efficiency 3GMPtex_iso2_enzyme [cytosol] | several | - | ompF [b0929] | -
3GMPtex_iso2_REV: 3GMP transport via diffusion (extracellular to periplasm) (rev) (iso2) | Guanosine 3 phosphate [periplasm] → Guanosine 3 phosphate [extracellular space] + flux reverse coupling for R_3GMPtex [cytosol] + rev efficiency 3GMPtex_iso2_enzyme [cytosol] | several | - | ompF [b0929] | -
3GMPtex_iso3: 3GMP transport via diffusion (extracellular to periplasm) (iso3) | Guanosine 3 phosphate [extracellular space] → Guanosine 3 phosphate [periplasm] + flux forward coupling for R_3GMPtex [cytosol] + fwd efficiency 3GMPtex_iso3_enzyme [cytosol] | several | - | ompN [b1377] | -
3GMPtex_iso3_REV: 3GMP transport via diffusion (extracellular to periplasm) (rev) (iso3) | Guanosine 3 phosphate [periplasm] → Guanosine 3 phosphate [extracellular space] + flux reverse coupling for R_3GMPtex [cytosol] + rev efficiency 3GMPtex_iso3_enzyme [cytosol] | several | - | ompN [b1377] | -
3GMPtex_iso4: 3GMP transport via diffusion (extracellular to periplasm) (iso4) | Guanosine 3 phosphate [extracellular space] → Guanosine 3 phosphate [periplasm] + flux forward coupling for R_3GMPtex [cytosol] + fwd efficiency 3GMPtex_iso4_enzyme [cytosol] | several | - | ompC [b2215] | -
3GMPtex_iso4_REV: 3GMP transport via diffusion (extracellular to periplasm) (rev) (iso4) | Guanosine 3 phosphate [periplasm] → Guanosine 3 phosphate [extracellular space] + flux reverse coupling for R_3GMPtex [cytosol] + rev efficiency 3GMPtex_iso4_enzyme [cytosol] | several | - | ompC [b2215] | -
SO4tex_iso1: Sulfate transport via diffusion (extracellular to periplasm) (iso1) | Sulfate [extracellular space] → Sulfate [periplasm] + flux forward coupling for R_SO4tex [cytosol] + fwd efficiency SO4tex_iso1_enzyme [cytosol] | several | - | phoE [b0241] | -
SO4tex_iso1_REV: Sulfate transport via diffusion (extracellular to periplasm) (rev) (iso1) | Sulfate [periplasm] → Sulfate [extracellular space] + flux reverse coupling for R_SO4tex [cytosol] + rev efficiency SO4tex_iso1_enzyme [cytosol] | several | - | phoE [b0241] | -
SO4tex_iso2: Sulfate transport via diffusion (extracellular to periplasm) (iso2) | Sulfate [extracellular space] → Sulfate [periplasm] + flux forward coupling for R_SO4tex [cytosol] + fwd efficiency SO4tex_iso2_enzyme [cytosol] | several | - | ompF [b0929] | -
SO4tex_iso2_REV: Sulfate transport via diffusion (extracellular to periplasm) (rev) (iso2) | Sulfate [periplasm] → Sulfate [extracellular space] + flux reverse coupling for R_SO4tex [cytosol] + rev efficiency SO4tex_iso2_enzyme [cytosol] | several | - | ompF [b0929] | -
SO4tex_iso3: Sulfate transport via diffusion (extracellular to periplasm) (iso3) | Sulfate [extracellular space] → Sulfate [periplasm] + flux forward coupling for R_SO4tex [cytosol] + fwd efficiency SO4tex_iso3_enzyme [cytosol] | several | - | ompN [b1377] | -
SO4tex_iso3_REV: Sulfate transport via diffusion (extracellular to periplasm) (rev) (iso3) | Sulfate [periplasm] → Sulfate [extracellular space] + flux reverse coupling for R_SO4tex [cytosol] + rev efficiency SO4tex_iso3_enzyme [cytosol] | several | - | ompN [b1377] | -
SO4tex_iso4: Sulfate transport via diffusion (extracellular to periplasm) (iso4) | Sulfate [extracellular space] → Sulfate [periplasm] + flux forward coupling for R_SO4tex [cytosol] + fwd efficiency SO4tex_iso4_enzyme [cytosol] | several | - | ompC [b2215] | -
SO4tex_iso4_REV: Sulfate transport via diffusion (extracellular to periplasm) (rev) (iso4) | Sulfate [periplasm] → Sulfate [extracellular space] + flux reverse coupling for R_SO4tex [cytosol] + rev efficiency SO4tex_iso4_enzyme [cytosol] | several | - | ompC [b2215] | -
DOPAtex_iso1: Dopamine transport via diffusion (extracellular to periplasm) (iso1) | Dopamine [extracellular space] → Dopamine [periplasm] + flux forward coupling for R_DOPAtex [cytosol] + fwd efficiency DOPAtex_iso1_enzyme [cytosol] | several | - | phoE [b0241] | -
DOPAtex_iso1_REV: Dopamine transport via diffusion (extracellular to periplasm) (rev) (iso1) | Dopamine [periplasm] → Dopamine [extracellular space] + flux reverse coupling for R_DOPAtex [cytosol] + rev efficiency DOPAtex_iso1_enzyme [cytosol] | several | - | phoE [b0241] | -
DOPAtex_iso2: Dopamine transport via diffusion (extracellular to periplasm) (iso2) | Dopamine [extracellular space] → Dopamine [periplasm] + flux forward coupling for R_DOPAtex [cytosol] + fwd efficiency DOPAtex_iso2_enzyme [cytosol] | several | - | ompF [b0929] | -
DOPAtex_iso2_REV: Dopamine transport via diffusion (extracellular to periplasm) (rev) (iso2) | Dopamine [periplasm] → Dopamine [extracellular space] + flux reverse coupling for R_DOPAtex [cytosol] + rev efficiency DOPAtex_iso2_enzyme [cytosol] | several | - | ompF [b0929] | -
DOPAtex_iso3: Dopamine transport via diffusion (extracellular to periplasm) (iso3) | Dopamine [extracellular space] → Dopamine [periplasm] + flux forward coupling for R_DOPAtex [cytosol] + fwd efficiency DOPAtex_iso3_enzyme [cytosol] | several | - | ompN [b1377] | -
DOPAtex_iso3_REV: Dopamine transport via diffusion (extracellular to periplasm) (rev) (iso3) | Dopamine [periplasm] → Dopamine [extracellular space] + flux reverse coupling for R_DOPAtex [cytosol] + rev efficiency DOPAtex_iso3_enzyme [cytosol] | several | - | ompN [b1377] | -
DOPAtex_iso4: Dopamine transport via diffusion (extracellular to periplasm) (iso4) | Dopamine [extracellular space] → Dopamine [periplasm] + flux forward coupling for R_DOPAtex [cytosol] + fwd efficiency DOPAtex_iso4_enzyme [cytosol] | several | - | ompC [b2215] | -
DOPAtex_iso4_REV: Dopamine transport via diffusion (extracellular to periplasm) (rev) (iso4) | Dopamine [periplasm] → Dopamine [extracellular space] + flux reverse coupling for R_DOPAtex [cytosol] + rev efficiency DOPAtex_iso4_enzyme [cytosol] | several | - | ompC [b2215] | -
4HOXPACDtex_iso1: 4-hydroxyphenylacetaldehyde transport via diffusion (extracellular to periplasm) (iso1) | 4-Hydroxyphenylacetaldehyde [extracellular space] → 4-Hydroxyphenylacetaldehyde [periplasm] + flux forward coupling for R_4HOXPACDtex [cytosol] + fwd efficiency 4HOXPACDtex_iso1_enzyme [cytosol] | several | - | phoE [b0241] | -
4HOXPACDtex_iso1_REV: 4-hydroxyphenylacetaldehyde transport via diffusion (extracellular to periplasm) (rev) (iso1) | 4-Hydroxyphenylacetaldehyde [periplasm] → 4-Hydroxyphenylacetaldehyde [extracellular space] + flux reverse coupling for R_4HOXPACDtex [cytosol] + rev efficiency 4HOXPACDtex_iso1_enzyme [cytosol] | several | - | phoE [b0241] | -
4HOXPACDtex_iso2: 4-hydroxyphenylacetaldehyde transport via diffusion (extracellular to periplasm) (iso2) | 4-Hydroxyphenylacetaldehyde [extracellular space] → 4-Hydroxyphenylacetaldehyde [periplasm] + flux forward coupling for R_4HOXPACDtex [cytosol] + fwd efficiency 4HOXPACDtex_iso2_enzyme [cytosol] | several | - | ompF [b0929] | -
4HOXPACDtex_iso2_REV: 4-hydroxyphenylacetaldehyde transport via diffusion (extracellular to periplasm) (rev) (iso2) | 4-Hydroxyphenylacetaldehyde [periplasm] → 4-Hydroxyphenylacetaldehyde [extracellular space] + flux reverse coupling for R_4HOXPACDtex [cytosol] + rev efficiency 4HOXPACDtex_iso2_enzyme [cytosol] | several | - | ompF [b0929] | -
4HOXPACDtex_iso3: 4-hydroxyphenylacetaldehyde transport via diffusion (extracellular to periplasm) (iso3) | 4-Hydroxyphenylacetaldehyde [extracellular space] → 4-Hydroxyphenylacetaldehyde [periplasm] + flux forward coupling for R_4HOXPACDtex [cytosol] + fwd efficiency 4HOXPACDtex_iso3_enzyme [cytosol] | several | - | ompN [b1377] | -
4HOXPACDtex_iso3_REV: 4-hydroxyphenylacetaldehyde transport via diffusion (extracellular to periplasm) (rev) (iso3) | 4-Hydroxyphenylacetaldehyde [periplasm] → 4-Hydroxyphenylacetaldehyde [extracellular space] + flux reverse coupling for R_4HOXPACDtex [cytosol] + rev efficiency 4HOXPACDtex_iso3_enzyme [cytosol] | several | - | ompN [b1377] | -
4HOXPACDtex_iso4: 4-hydroxyphenylacetaldehyde transport via diffusion (extracellular to periplasm) (iso4) | 4-Hydroxyphenylacetaldehyde [extracellular space] → 4-Hydroxyphenylacetaldehyde [periplasm] + flux forward coupling for R_4HOXPACDtex [cytosol] + fwd efficiency 4HOXPACDtex_iso4_enzyme [cytosol] | several | - | ompC [b2215] | -
4HOXPACDtex_iso4_REV: 4-hydroxyphenylacetaldehyde transport via diffusion (extracellular to periplasm) (rev) (iso4) | 4-Hydroxyphenylacetaldehyde [periplasm] → 4-Hydroxyphenylacetaldehyde [extracellular space] + flux reverse coupling for R_4HOXPACDtex [cytosol] + rev efficiency 4HOXPACDtex_iso4_enzyme [cytosol] | several | - | ompC [b2215] | -
SPMDtex_iso1: Spermidine transport via diffusion (extracellular to periplasm) (iso1) | Spermidine [extracellular space] → Spermidine [periplasm] + flux forward coupling for R_SPMDtex [cytosol] + fwd efficiency SPMDtex_iso1_enzyme [cytosol] | several | - | phoE [b0241] | -
SPMDtex_iso1_REV: Spermidine transport via diffusion (extracellular to periplasm) (rev) (iso1) | Spermidine [periplasm] → Spermidine [extracellular space] + flux reverse coupling for R_SPMDtex [cytosol] + rev efficiency SPMDtex_iso1_enzyme [cytosol] | several | - | phoE [b0241] | -
SPMDtex_iso2: Spermidine transport via diffusion (extracellular to periplasm) (iso2) | Spermidine [extracellular space] → Spermidine [periplasm] + flux forward coupling for R_SPMDtex [cytosol] + fwd efficiency SPMDtex_iso2_enzyme [cytosol] | several | - | ompF [b0929] | -
SPMDtex_iso2_REV: Spermidine transport via diffusion (extracellular to periplasm) (rev) (iso2) | Spermidine [periplasm] → Spermidine [extracellular space] + flux reverse coupling for R_SPMDtex [cytosol] + rev efficiency SPMDtex_iso2_enzyme [cytosol] | several | - | ompF [b0929] | -
SPMDtex_iso3: Spermidine transport via diffusion (extracellular to periplasm) (iso3) | Spermidine [extracellular space] → Spermidine [periplasm] + flux forward coupling for R_SPMDtex [cytosol] + fwd efficiency SPMDtex_iso3_enzyme [cytosol] | several | - | ompN [b1377] | -
SPMDtex_iso3_REV: Spermidine transport via diffusion (extracellular to periplasm) (rev) (iso3) | Spermidine [periplasm] → Spermidine [extracellular space] + flux reverse coupling for R_SPMDtex [cytosol] + rev efficiency SPMDtex_iso3_enzyme [cytosol] | several | - | ompN [b1377] | -
SPMDtex_iso4: Spermidine transport via diffusion (extracellular to periplasm) (iso4) | Spermidine [extracellular space] → Spermidine [periplasm] + flux forward coupling for R_SPMDtex [cytosol] + fwd efficiency SPMDtex_iso4_enzyme [cytosol] | several | - | ompC [b2215] | -
SPMDtex_iso4_REV: Spermidine transport via diffusion (extracellular to periplasm) (rev) (iso4) | Spermidine [periplasm] → Spermidine [extracellular space] + flux reverse coupling for R_SPMDtex [cytosol] + rev efficiency SPMDtex_iso4_enzyme [cytosol] | several | - | ompC [b2215] | -